Draft network from ecol st: Citric Acid Cycle
Organism: Ralstonia pseudosolanacearum GMI1000
10 reactions and 13 genes.
The model file names no subsystems; reactions are grouped by the subsystem or pathway that their identifiers have in BiGG, VMH, KEGG or MetaCyc, so a group may be only a fragment of its pathway.

1. succinyl-CoA synthetase (ADP-forming) (SUCOAS), EC 6.2.1.5
   Succinate + ATP + CoA <=> ADP + Succinyl-CoA + Phosphate  (cytosol)
   Genes: RSc0554 and RSc0555

2. fumarase (FUM), EC 4.2.1.2
   Fumarate + H2O <=> L-Malate  (cytosol)
   Genes: (RSc1955) or (RSp1279) or (no_ortholog)

3. Malate dehydrogenase (menaquinone 8 as acceptor) (MDH3), EC 1.1.99.16
   L-Malate + Menaquinone 8 => Menaquinol 8 + Oxaloacetate  (cytosol)
   Genes: RSp0814

4. citrate synthase (CS), EC 2.3.3.1, 2.3.3.16, 2.3.3.3
   H2O + Acetyl-CoA + Oxaloacetate => CoA + H+ + Citrate  (cytosol)
   Genes: RSc1991

5. aconitase (half-reaction A, Citrate hydro-lyase) (ACONTa), EC 4.2.1.3
   Citrate <=> H2O + cis-Aconitate  (cytosol)
   Genes: (RSp0332) or (RSc2003)

6. aconitase (half-reaction B, Isocitrate hydro-lyase) (ACONTb), EC 4.2.1.3
   H2O + cis-Aconitate <=> Isocitrate  (cytosol)
   Genes: (RSp0332) or (RSc2003)

7. isocitrate dehydrogenase (NADP) (ICDHyr), EC 1.1.1.42
   Isocitrate + NADP+ <=> 2-Oxoglutarate + CO2 + NADPH  (cytosol)
   Genes: RSc2490

8. 2-Oxogluterate dehydrogenase (AKGDH), EC 1.2.1.52, 1.2.4.2, 1.8.1.4
   CoA + NAD+ + 2-Oxoglutarate => NADH + CO2 + Succinyl-CoA  (cytosol)
   Genes: RSc1270 and RSc1603 and RSc1269

9. malate oxidase (MOX), EC 1.1.3.3
   O2 + L-Malate <=> Oxaloacetate + Hydrogen peroxide  (cytosol)

10. Malate dehydrogenase (ubiquinone 8 as acceptor) (MDH2), EC 1.1.99.16
   L-Malate + Ubiquinone-8 => Ubiquinol-8 + Oxaloacetate  (cytosol)
   Genes: RSp0814